Geobacter_mE_1_nex (diana-sz/community_ecms): genome-scale metabolic model of an organism or community that the file does not name
File Geobacter_mE_1_nex.xml in the GitHub repository diana-sz/community_ecms.

The model has 537 reactions, 541 metabolites and 0 genes. Metabolites by compartment: cytosol 500, extracellular space 41.

Subsystems (reactions, genes):
- [array([], dtype='<U1')]: 537, 0